Transport, extracellular in Micrococcus luteus NCTC 2665
Subsystem of KBase model GCF_000023205.1, a genome-scale metabolic model of Micrococcus luteus NCTC 2665. It holds 4 reactions and 3 genes.
The model file names no subsystems; reactions are grouped by the subsystem or pathway that their identifiers have in BiGG, VMH, KEGG or MetaCyc, so a group may be only a fragment of its pathway.

1. L-lactate reversible transport via proton symport
   H+ [extracellular space] + L-Lactate [extracellular space] <=> H+ [cytosol] + L-Lactate [cytosol]
   Genes: MLUT_RS21375

2. L-lysine reversible transport via proton symport
   L-Lysine [extracellular space] + H+ [extracellular space] <=> L-Lysine [cytosol] + H+ [cytosol]
   Genes: MLUT_RS12060

3. D-mannose transport in via proton symport
   H+ [extracellular space] + D-Mannose [extracellular space] <=> H+ [cytosol] + D-Mannose [cytosol]
   Genes: MLUT_RS19380

4. calcium transport in/out via proton antiporter, EC 2.A.19.-.-
   Ca2+ [extracellular space] + H+ [cytosol] => Ca2+ [cytosol] + H+ [extracellular space]